One subsystem of agita_genomic (mishakula-group/Dechloromonas_agitata_GSM), a genome-scale metabolic model of an organism or community that the file does not name: 4 reactions and 1 gene.
The model file names no subsystems; reactions are grouped by the subsystem or pathway that their identifiers have in BiGG, VMH, KEGG or MetaCyc, so a group may be only a fragment of its pathway.

reaction | equation | compartment | EC | gene rule | PMID
arsenite transp or ter via unip or t | Arsenite0 [agitata_c] + 0.01 agitata_ASO3tex upper bound [fraction_reaction] <=> Arsenite0 [agitata_e] + 0.01 agitata_ASO3tex lower bound [fraction_reaction] | several | - | agitata_NZ_KI912532_1_1598145_1599167 | -
(R)-Propane-1,2-diol transport via diffusion (extracellular to periplasm) | (R)-1,2-Propanediol0 [agitata_c] + 0.01 agitata__12PPDRtex upper bound [fraction_reaction] <=> (R)-1,2-Propanediol0 [agitata_e] + 0.01 agitata__12PPDRtex lower bound [fraction_reaction] | several | - | - | -
Dimethyl sulfoxide transport via diffusion (extracellular to periplasm) | DMSO0 [agitata_c] + 0.01 agitata_DMSOtex upper bound [fraction_reaction] <=> DMSO0 [agitata_e] + 0.01 agitata_DMSOtex lower bound [fraction_reaction] | several | - | - | -
Indole transport via diffusion (extracellular to periplasm) | indol0 [agitata_c] + 0.01 agitata_INDOLEtex upper bound [fraction_reaction] <=> indol0 [agitata_e] + 0.01 agitata_INDOLEtex lower bound [fraction_reaction] | several | - | - | -

Subsystem: Transport, Outer Membrane Porin